PC (cumbof/muODE): mycolate biosynthesis
Organism: an organism or community that the file does not name
79 reactions and 8 genes.

reaction | equation | compartment | EC | gene rule | PMID
rxn01355_c0: Propanoyl-CoA:carbon-dioxide ligase (ADP-forming) | ATP + H2CO3 + Propionyl-CoA → H+ + ADP + Phosphate + D-methylmalonyl-CoA | cytosol | 6.4.1.3 | CP102288_1_605 | -
rxn05324_c0: Dodecanoyl-[acyl-carrier protein]:malonyl-CoA C-acyltransferase(decarboxylating, oxoacyl- and enoyl-reducing) | H+ + NADH + (2E)-Dodecenoyl-[acp] → NAD + Dodecanoyl-ACP | cytosol | 2.3.1.85, 2.3.1.86 | CP102288_1_2608 or CP102288_1_2674 | -
rxn05345_c0: dodecanoyl-[acyl-carrier-protein]:malonyl-[acyl-carrier-protein] C-acyltransferase (decarboxylating) | H+ + Dodecanoyl-ACP + Malonyl-acyl-carrierprotein- → CO2 + 3-oxotetradecanoyl-acp + ACP | cytosol | 2.3.1.180 | CP102288_1_1806 or CP102288_1_2353 or CP102288_1_2608 or CP102288_1_2674 | -
rxn05342_c0: (3R)-3-Hydroxytetradecanoyl-[acyl-carrier-protein]:NADP+ oxidoreductase | NADP + HMA ⇌ H+ + NADPH + 3-oxotetradecanoyl-acp | cytosol | 2.3.1.85, 2.3.1.86 | CP102288_1_2608 or CP102288_1_2674 or CP102288_1_45 | -
rxn05349_c0: acetyl-CoA:[acyl-carrier-protein] S-acetyltransferase | Acetyl-CoA + ACP ⇌ CoA + Acetyl-ACP | cytosol | 2.3.1.180 | CP102288_1_1806 or CP102288_1_2608 or CP102288_1_2674 | -
rxn05347_c0: Acyl-[acyl-carrier-protein]:malonyl-[acyl-carrier-protein] C-acyltransferase (decarboxylating) | H+ + Malonyl-acyl-carrierprotein- + Acetyl-ACP → CO2 + Acetoacetyl-ACP + ACP | cytosol | 2.3.1.180 | CP102288_1_1806 or CP102288_1_2353 or CP102288_1_2608 or CP102288_1_2674 | -
rxn05339_c0: (3R)-3-Hydroxybutanoyl-[acyl-carrier protein]:NADP+ oxidoreductase | NADP + (R)-3-Hydroxybutanoyl-[acyl-carrier protein] ⇌ H+ + NADPH + Acetoacetyl-ACP | cytosol | 2.3.1.85, 2.3.1.86 | CP102288_1_2608 or CP102288_1_2674 or CP102288_1_45 | -
rxn05465_c0: Malonyl-CoA:[acyl-carrier-protein] S-malonyltransferase | Malonyl-CoA + ACP → CoA + Malonyl-acyl-carrierprotein- | cytosol | 2.3.1.85, 2.3.1.86 | CP102288_1_1384 or CP102288_1_2608 or CP102288_1_2674 | -
rxn05343_c0: Octanoyl-[acyl-carrier protein]:malonyl-[acyl-carrier-protein] C-acyltransferase (decarboxylating) | H+ + Octanoyl-ACP + Malonyl-acyl-carrierprotein- → CO2 + 3-oxodecanoyl-acp + ACP | cytosol | 2.3.1.180 | CP102288_1_1806 or CP102288_1_2353 or CP102288_1_2608 or CP102288_1_2674 | -
rxn05338_c0: (3R)-3-Hydroxydecanoyl-[acyl-carrier-protein]:NADP+ oxidoreductase | H+ + NADPH + 3-oxodecanoyl-acp → NADP + (R)-3-Hydroxydecanoyl-[acyl-carrier protein] | cytosol | 2.3.1.85, 2.3.1.86 | CP102288_1_2608 or CP102288_1_2674 or CP102288_1_45 | -
rxn05333_c0: (3R)-3-Hydroxybutanoyl-[acyl-carrier-protein] hydro-lyase | (R)-3-Hydroxydecanoyl-[acyl-carrier protein] ⇌ H2O + (2E)-Decenoyl-[acp] | cytosol | 4.2.1.59 | CP102288_1_1540 or CP102288_1_2608 or CP102288_1_2674 | -
rxn05327_c0: Decanoyl-[acyl-carrier protein]:malonyl-CoA C-acyltransferase(decarboxylating, oxoacyl- and enoyl-reducing) | H+ + NADH + (2E)-Decenoyl-[acp] → NAD + Decanoyl-ACP | cytosol | 2.3.1.85, 2.3.1.86 | CP102288_1_2608 or CP102288_1_2674 | -
rxn05348_c0: Decanoyl-[acyl-carrier protein]:malonyl-[acyl-carrier-protein] C-acyltransferase (decarboxylating) | H+ + Decanoyl-ACP + Malonyl-acyl-carrierprotein- → CO2 + 3-oxododecanoyl-acp + ACP | cytosol | 2.3.1.180 | CP102288_1_1806 or CP102288_1_2353 or CP102288_1_2608 or CP102288_1_2674 | -
rxn05340_c0: (3R)-3-Hydroxydodecanoyl-[acyl-carrier-protein]:NADP+ oxidoreductase | NADP + D-3-Hydroxydodecanoyl-[acp] ⇌ H+ + NADPH + 3-oxododecanoyl-acp | cytosol | 2.3.1.85, 2.3.1.86 | CP102288_1_2608 or CP102288_1_2674 or CP102288_1_45 | -
rxn05344_c0: Tetradecanoyl-[acyl-carrier protein]:malonyl-[acyl-carrier-protein] C-acyltransferase (decarboxylating) | H+ + Myristoyl-ACP + Malonyl-acyl-carrierprotein- → CO2 + 3-oxohexadecanoyl-acp + ACP | cytosol | 2.3.1.180 | CP102288_1_1806 or CP102288_1_2353 or CP102288_1_2608 or CP102288_1_2674 | -
rxn05336_c0: (3R)-3-Hydroxypalmitoyl-[acyl-carrier-protein]:NADP+ oxidoreductase | NADP + R-3-hydroxypalmitoyl-acyl-carrierprotein- ⇌ H+ + NADPH + 3-oxohexadecanoyl-acp | cytosol | 2.3.1.85, 2.3.1.86 | CP102288_1_2608 or CP102288_1_2674 or CP102288_1_45 | -
rxn05346_c0: butyryl-[acyl-carrier protein]:malonyl-[acyl-carrier-protein] C-acyltransferase (decarboxylating) | H+ + Butyryl-ACP + Malonyl-acyl-carrierprotein- → CO2 + 3-Oxohexanoyl-[acp] + ACP | cytosol | 2.3.1.180 | CP102288_1_1806 or CP102288_1_2353 or CP102288_1_2608 or CP102288_1_2674 | -
rxn05337_c0: (3R)-3-Hydroxyhexanoyl-[acyl-carrier-protein]:NADP+ oxidoreductase | NADP + D-3-Hydroxyhexanoyl-[acp] ⇌ H+ + NADPH + 3-Oxohexanoyl-[acp] | cytosol | 2.3.1.85, 2.3.1.86 | CP102288_1_2608 or CP102288_1_2674 or CP102288_1_45 | -
rxn05350_c0: hexanoyl-[acyl-carrier protein]:malonyl-[acyl-carrier-protein] C-acyltransferase (decarboxylating) | H+ + Hexanoyl-ACP + Malonyl-acyl-carrierprotein- → CO2 + 3-oxooctanoyl-acp + ACP | cytosol | 2.3.1.180 | CP102288_1_1806 or CP102288_1_2353 or CP102288_1_2608 or CP102288_1_2674 | -
rxn05341_c0: (3R)-3-Hydroxyoctanoyl-[acyl-carrier-protein]:NADP+ oxidoreductase | NADP + (R)-3-Hydroxyoctanoyl-[acyl-carrier protein] ⇌ H+ + NADPH + 3-oxooctanoyl-acp | cytosol | 2.3.1.85, 2.3.1.86 | CP102288_1_2608 or CP102288_1_2674 or CP102288_1_45 | -
rxn07997_c0: 3-oxoacyl-[acyl-carrier-protein] synthase (n-C12:1) | H+ + Malonyl-acyl-carrierprotein- + cis-dec-3-enoyl-[acyl-carrier protein] → CO2 + ACP + 3-oxo-cis-dodec-5-enoyl-[acyl-carrier protein] | cytosol | 2.3.1.179, 2.3.1.41 | CP102288_1_2353 | -
rxn07987_c0: 3-oxoacyl-[acyl-carrier-protein] reductase (n-C12:1) | H+ + NADPH + 3-oxo-cis-dodec-5-enoyl-[acyl-carrier protein] ⇌ NADP + (R)-3-hydroxy-cis-dodec-5-enoyl-[acyl-carrier protein] | cytosol | 1.1.1.100 | CP102288_1_45 | -
rxn07976_c0: 3-hydroxyacyl-[acyl-carrier-protein] dehydratase (n-C12:1) | (R)-3-hydroxy-cis-dodec-5-enoyl-[acyl-carrier protein] → H2O + trans-3-cis-5-dodecenoyl-[acyl-carrier protein] | cytosol | 4.2.1.59 | CP102288_1_1540 | -
rxn08386_c0: enoyl-[acyl-carrier-protein] reductase (NADH) (n-C12:1) | H+ + NADH + trans-3-cis-5-dodecenoyl-[acyl-carrier protein] ⇌ NAD + cis-dodec-5-enoyl-[acyl-carrier protein] | cytosol | 1.3.1.9 | - | -
rxn07998_c0: 3-oxoacyl-[acyl-carrier-protein] synthase (n-C14:1) | H+ + Malonyl-acyl-carrierprotein- + cis-dodec-5-enoyl-[acyl-carrier protein] → CO2 + ACP + 3-oxo-cis-myristol-7-eoyl-[acyl-carrier protein] | cytosol | 2.3.1.179, 2.3.1.41 | CP102288_1_2353 | -
rxn07989_c0: 3-oxoacyl-[acyl-carrier-protein] reductase (n-C14:1) | H+ + NADPH + 3-oxo-cis-myristol-7-eoyl-[acyl-carrier protein] ⇌ NADP + (R)-3-hydroxy-cis-myristol-7-eoyl-[acyl-carrier protein] | cytosol | 1.1.1.100 | CP102288_1_45 | -
rxn07977_c0: 3-hydroxyacyl-[acyl-carrier-protein] dehydratase (n-C14:1) | (R)-3-hydroxy-cis-myristol-7-eoyl-[acyl-carrier protein] → H2O + trans-3-cis-7-myristoleoyl-[acyl-carrier protein] | cytosol | 4.2.1.59 | CP102288_1_1540 | -
rxn08390_c0: enoyl-[acyl-carrier-protein] reductase (NADH) (n-C14:1) | H+ + NADH + trans-3-cis-7-myristoleoyl-[acyl-carrier protein] ⇌ NAD + Tetradecenoyl-ACP | cytosol | 1.3.1.9 | - | -
rxn08000_c0: 3-oxoacyl-[acyl-carrier-protein] synthase (n-C16:1) | H+ + Malonyl-acyl-carrierprotein- + Tetradecenoyl-ACP → CO2 + ACP + 3-oxo-cis-palm-9-eoyl-[acyl-carrier protein] | cytosol | 2.3.1.179, 2.3.1.41 | CP102288_1_2353 | -
rxn07991_c0: 3-oxoacyl-[acyl-carrier-protein] reductase (n-C16:1) | H+ + NADPH + 3-oxo-cis-palm-9-eoyl-[acyl-carrier protein] ⇌ NADP + (R)-3-hydroxy-cis-palm-9-eoyl-[acyl-carrier protein] | cytosol | 1.1.1.100 | CP102288_1_45 | -
rxn07978_c0: 3-hydroxyacyl-[acyl-carrier-protein] dehydratase (n-C16:1) | (R)-3-hydroxy-cis-palm-9-eoyl-[acyl-carrier protein] → H2O + trans-3-cis-9-palmitoleoyl-[acyl-carrier protein] | cytosol | 4.2.1.59 | CP102288_1_1540 | -
rxn08394_c0: enoyl-[acyl-carrier-protein] reductase (NADH) (n-C16:1) | H+ + NADH + trans-3-cis-9-palmitoleoyl-[acyl-carrier protein] ⇌ NAD + Hexadecenoyl-ACP | cytosol | 1.3.1.9 | - | -
rxn08002_c0: 3-oxoacyl-[acyl-carrier-protein] synthase (n-C18:1) | H+ + Malonyl-acyl-carrierprotein- + Hexadecenoyl-ACP → CO2 + ACP + 3-oxo-cis-vacc-11-enoyl-[acyl-carrier protein] | cytosol | 2.3.1.179, 2.3.1.41 | CP102288_1_2353 | -
rxn07993_c0: 3-oxoacyl-[acyl-carrier-protein] reductase (n-C18:1) | H+ + NADPH + 3-oxo-cis-vacc-11-enoyl-[acyl-carrier protein] ⇌ NADP + (R)-3-hydroxy-cis-vacc-11-enoyl-[acyl-carrier protein] | cytosol | 1.1.1.100 | CP102288_1_45 | -
rxn07980_c0: 3-hydroxyacyl-[acyl-carrier-protein] dehydratase (n-C18:1) | (R)-3-hydroxy-cis-vacc-11-enoyl-[acyl-carrier protein] → H2O + trans-3-cis-11-vacceoyl-[acyl-carrier protein] | cytosol | 4.2.1.59 | CP102288_1_1540 | -
rxn08398_c0: enoyl-[acyl-carrier-protein] reductase (NADH) (n-C18:1) | H+ + NADH + trans-3-cis-11-vacceoyl-[acyl-carrier protein] ⇌ NAD + Octadecenoyl-ACP | cytosol | 1.3.1.9 | - | -
rxn08001_c0: 3-oxoacyl-[acyl-carrier-protein] synthase (n-C18:0) | H+ + Malonyl-acyl-carrierprotein- + Palmitoyl-ACP → CO2 + ACP + 3-Oxooctadecanoyl-[acyl-carrier protein] | cytosol | 2.3.1.179, 2.3.1.41 | CP102288_1_2353 | -
rxn07992_c0: 3-oxoacyl-[acyl-carrier-protein] reductase (n-C18:0) | H+ + NADPH + 3-Oxooctadecanoyl-[acyl-carrier protein] ⇌ NADP + R-3-Hydroxyoctadecanoyl-acyl-carrierprotein- | cytosol | 1.1.1.100 | CP102288_1_45 | -
rxn07979_c0: 3-hydroxyacyl-[acyl-carrier-protein] dehydratase (n-C18:0) | R-3-Hydroxyoctadecanoyl-acyl-carrierprotein- → H2O + trans-octadec-2-enoyl-[acyl-carrier protein] | cytosol | 4.2.1.59 | CP102288_1_1540 | -
rxn13667_c0: b-ketoacyl synthetase (Iso-C14:0) | 12 H+ + 8 NADPH + 4 Malonyl-acyl-carrierprotein- + Iso-C6:0 ACP → 4 CO2 + 4 H2O + 8 NADP + 4 ACP + Iso-C14:0 ACP | cytosol | 2.3.1.179, 2.3.1.41 | CP102288_1_2353 | -
rxn13668_c0: b-ketoacyl synthetase (Iso-C15:0) | 12 H+ + 8 NADPH + 4 Malonyl-acyl-carrierprotein- + Iso-C7:0 ACP → 4 CO2 + 4 H2O + 8 NADP + 4 ACP + iso-C15:0 ACP | cytosol | 2.3.1.179, 2.3.1.41 | CP102288_1_2353 | -
rxn13669_c0: b-ketoacyl synthetase (C15:0) | 15 H+ + 10 NADPH + 5 Malonyl-acyl-carrierprotein- + Fatty Acid (n-C5:0 ACP) → 5 CO2 + 5 H2O + 10 NADP + 5 ACP + pentadecanoyl-ACP (n-C15:0ACP) | cytosol | 2.3.1.179, 2.3.1.41 | CP102288_1_2353 | -
rxn13671_c0: b-ketoacyl synthetase (Iso-C16:0) | 15 H+ + 10 NADPH + 5 Malonyl-acyl-carrierprotein- + Iso-C6:0 ACP → 5 CO2 + 5 H2O + 10 NADP + 5 ACP + Iso-C16:0 ACP | cytosol | 2.3.1.179, 2.3.1.41 | CP102288_1_2353 | -
rxn13673_c0: b-ketoacyl synthetase (C17:0) | 18 H+ + 12 NADPH + 6 Malonyl-acyl-carrierprotein- + Fatty Acid (n-C5:0 ACP) → 6 CO2 + 6 H2O + 12 NADP + 6 ACP + heptadecanoyl-ACP (n-C17:0ACP) | cytosol | 2.3.1.179, 2.3.1.41 | CP102288_1_2353 | -
rxn05329_c0: (3R)-3-Hydroxybutanoyl-[acyl-carrier-protein] hydro-lyase | (R)-3-Hydroxybutanoyl-[acyl-carrier protein] → H2O + But-2-enoyl-[acyl-carrier protein] | cytosol | 4.2.1.59 | CP102288_1_1540 | -
rxn05322_c0: Butyryl-[acyl-carrier protein]:malonyl-CoA C-acyltransferase(decarboxylating, oxoacyl- and enoyl-reducing) | H+ + NADH + But-2-enoyl-[acyl-carrier protein] → NAD + Butyryl-ACP | cytosol | 2.3.1.85, 2.3.1.86 | CP102288_1_2608 or CP102288_1_2674 | -
rxn07981_c0: 3-hydroxyacyl-[acyl-carrier-protein] dehydratase (n-C4:0) | (R)-3-Hydroxyacyl-[acyl-carrier protein] ⇌ H2O + But-2-enoyl-[acyl-carrier protein] | cytosol | 4.2.1.59 | CP102288_1_1540 | -
rxn05330_c0: (3R)-3-Hydroxybutanoyl-[acyl-carrier-protein] hydro-lyase | D-3-Hydroxyhexanoyl-[acp] ⇌ H2O + (2E)-Hexenoyl-[acp] | cytosol | 4.2.1.59 | CP102288_1_1540 or CP102288_1_2608 or CP102288_1_2674 | -
rxn05326_c0: Hexanoyl-[acyl-carrier protein]:malonyl-CoA C-acyltransferase(decarboxylating, oxoacyl- and enoyl-reducing) | H+ + NADH + (2E)-Hexenoyl-[acp] → NAD + Hexanoyl-ACP | cytosol | 2.3.1.85, 2.3.1.86 | CP102288_1_2608 or CP102288_1_2674 | -
rxn05332_c0: (3R)-3-Hydroxypalmitoyl-[acyl-carrier-protein] hydro-lyase | R-3-hydroxypalmitoyl-acyl-carrierprotein- ⇌ H2O + (2E)-Hexadecenoyl-[acp] | cytosol | 4.2.1.59 | CP102288_1_1540 or CP102288_1_2608 or CP102288_1_2674 | -
rxn05328_c0: Hexadecanoyl-[acyl-carrier protein]:malonyl-CoA C-acyltransferase(decarboxylating, oxoacyl- and enoyl-reducing) | H+ + NADH + (2E)-Hexadecenoyl-[acp] → NAD + hexadecanoyl-acp | cytosol | 2.3.1.85, 2.3.1.86 | CP102288_1_2608 or CP102288_1_2674 | -
rxn08392_c0: trans hexadecenoyl-[acp] reductase | H+ + NADH + (2E)-Hexadecenoyl-[acp] → NAD + Palmitoyl-ACP | cytosol | 1.3.1.9 | - | -
rxn05334_c0: (3R)-3-Hydroxybutanoyl-[acyl-carrier-protein] hydro-lyase | (R)-3-Hydroxyoctanoyl-[acyl-carrier protein] → H2O + (2E)-Octenoyl-[acp] | cytosol | 4.2.1.59 | CP102288_1_1540 or CP102288_1_2608 or CP102288_1_2674 | -
rxn05325_c0: Octanoyl-[acyl-carrier protein]:malonyl-CoA C-acyltransferase(decarboxylating, oxoacyl- and enoyl-reducing) | H+ + NADH + (2E)-Octenoyl-[acp] → NAD + Octanoyl-ACP | cytosol | 2.3.1.85, 2.3.1.86 | CP102288_1_2608 or CP102288_1_2674 | -
rxn05335_c0: (3R)-3-Hydroxypalmitoyl-[acyl-carrier-protein] hydro-lyase | HMA ⇌ H2O + (2E)-Tetradecenoyl-[acp] | cytosol | 4.2.1.59 | CP102288_1_1540 or CP102288_1_2608 or CP102288_1_2674 | -
rxn05323_c0: Tetradecanoyl-[acyl-carrier protein]:malonyl-CoA C-acyltransferase(decarboxylating, oxoacyl- and enoyl-reducing) | H+ + NADH + (2E)-Tetradecenoyl-[acp] → NAD + Myristoyl-ACP | cytosol | 2.3.1.85, 2.3.1.86 | CP102288_1_2608 or CP102288_1_2674 | -
rxn05360_c0: 4-methyl-3-oxo-hexanoyl-ACP:NADP+ oxidoreductase | H+ + NADPH + 4-methyl-3-oxo-hexanoyl-ACP ⇌ NADP + 4-methyl-3-hydroxy-hexanoyl-ACP | cytosol | 1.1.1.100 | CP102288_1_45 | -
rxn05364_c0: 6-methyl-3-oxo-octanoyl-ACP:NADP+ oxidoreductase | H+ + NADPH + 6-methyl-3-oxo-octanoyl-ACP ⇌ NADP + 6-methyl-3-hydroxy-octanoyl-ACP | cytosol | 1.1.1.100 | CP102288_1_45 | -
rxn05368_c0: 8-methyl-3-oxo-decanoyl-ACP:NADP+ oxidoreductase | H+ + NADPH + 8-methyl-3-oxo-decanoyl-ACP ⇌ NADP + 8-methyl-3-hydroxy-decanoyl-ACP | cytosol | 1.1.1.100 | CP102288_1_45 | -
rxn05372_c0: 10-methyl-3-oxo-dodecanoyl-ACP:NADP+ oxidoreductase | H+ + NADPH + 10-methyl-3-oxo-dodecanoyl-ACP ⇌ NADP + 10-methyl-3-hydroxy-dodecanoyl-ACP | cytosol | 1.1.1.100 | CP102288_1_45 | -
rxn05376_c0: 12-methyl-3-oxo-tetra-decanoyl-ACP:NADP+ oxidoreductase | H+ + NADPH + 12-methyl-3-oxo-tetra-decanoyl-ACP ⇌ NADP + 12-methyl-3-hydroxy-tetra-decanoyl-ACP | cytosol | 1.1.1.100 | CP102288_1_45 | -
rxn05380_c0: 14-methyl-3-oxo-hexa-decanoyl-ACP:NADP+ oxidoreductase | H+ + NADPH + 14-methyl-3-oxo-hexa-decanoyl-ACP ⇌ NADP + 14-methyl-3-hydroxy-hexa-decanoyl-ACP | cytosol | 1.1.1.100 | CP102288_1_45 | -
rxn05385_c0: 5-methyl-3-oxo-hexanoyl-ACP:NADP+ oxidoreductase | H+ + NADPH + 5-methyl-3-oxo-hexanoyl-ACP ⇌ NADP + 5-methyl-3-hydroxy-hexanoyl-ACP | cytosol | 1.1.1.100 | CP102288_1_45 | -
rxn05389_c0: 7-methyl-3-oxo-octanoyl-ACP:NADP+ oxidoreductase | H+ + NADPH + 7-methyl-3-oxo-octanoyl-ACP ⇌ NADP + 7-methyl-3-hydroxy-octanoyl-ACP | cytosol | 1.1.1.100 | CP102288_1_45 | -
rxn05393_c0: 9-methyl-3-oxo-decanoyl-ACP:NADP+ oxidoreductase | H+ + NADPH + 9-methyl-3-oxo-decanoyl-ACP ⇌ NADP + 9-methyl-3-hydroxy-decanoyl-ACP | cytosol | 1.1.1.100 | CP102288_1_45 | -
rxn05397_c0: 11-methyl-3-oxo-dodecanoyl-ACP:NADP+ oxidoreductase | H+ + NADPH + 11-methyl-3-oxo-dodecanoyl-ACP ⇌ NADP + 11-methyl-3-hydroxy-dodecanoyl-ACP | cytosol | 1.1.1.100 | CP102288_1_45 | -
rxn05401_c0: 13-methyl-3-oxo-tetra-decanoyl-ACP:NADP+ oxidoreductase | H+ + NADPH + 13-methyl-3-oxo-tetra-decanoyl-ACP ⇌ NADP + 13-methyl-3-hydroxy-tetra-decanoyl-ACP | cytosol | 1.1.1.100 | CP102288_1_45 | -
rxn05405_c0: 15-methyl-3-oxo-hexa-decanoyl-ACP:NADP+ oxidoreductase | H+ + NADPH + 15-methyl-3-oxo-hexa-decanoyl-ACP ⇌ NADP + 15-methyl-3-hydroxy-hexa-decanoyl-ACP | cytosol | 1.1.1.100 | CP102288_1_45 | -
rxn05410_c0: 4-methyl-3-oxo-pentanoyl-ACP:NADP+ oxidoreductase | H+ + NADPH + 4-methyl-3-oxo-pentanoyl-ACP ⇌ NADP + 4-methyl-3-hydroxy-pentanoyl-ACP | cytosol | 1.1.1.100 | CP102288_1_45 | -
rxn05414_c0: 6-methyl-3-oxo-heptanoyl-ACP:NADP+ oxidoreductase | H+ + NADPH + 6-methyl-3-oxo-heptanoyl-ACP ⇌ NADP + 6-methyl-3-hydroxy-heptanoyl-ACP | cytosol | 1.1.1.100 | CP102288_1_45 | -
rxn05418_c0: 8-methyl-3-oxo-nonanoyl-ACP:NADP+ oxidoreductase | H+ + NADPH + 8-methyl-3-oxo-nonanoyl-ACP ⇌ NADP + 8-methyl-3-hydroxy-nonanoyl-ACP | cytosol | 1.1.1.100 | CP102288_1_45 | -
rxn05422_c0: 10-methyl-3-oxo-undecanoyl-ACP:NADP+ oxidoreductase | H+ + NADPH + 10-methyl-3-oxo-undecanoyl-ACP ⇌ NADP + 10-methyl-3-hydroxy-undecanoyl-ACP | cytosol | 1.1.1.100 | CP102288_1_45 | -
rxn05426_c0: 12-methyl-3-oxo-tridecanoyl-ACP:NADP+ oxidoreductase | H+ + NADPH + 12-methyl-3-oxo-tridecanoyl-ACP ⇌ NADP + 12-methyl-3-hydroxy-tridecanoyl-ACP | cytosol | 1.1.1.100 | CP102288_1_45 | -
rxn05430_c0: 14-methyl-3-oxo-pentadecanoyl-ACP:NADP+ oxidoreductase | H+ + NADPH + 14-methyl-3-oxo-pentadecanoyl-ACP ⇌ NADP + 14-methyl-3-hydroxy-pentadecanoyl-ACP | cytosol | 1.1.1.100 | CP102288_1_45 | -
rxn05461_c0: 3-Hydroxyoctodecanoyl-ACP:NADP+ oxidoreductase | H+ + NADPH + 3-Oxooctodecanoyl-ACP ⇌ NADP + 3-Hydroxyoctodecanoyl-ACP | cytosol | 1.1.1.100 | CP102288_1_45 | -
rxn05994_c0: acyl-[acyl-carrier-protein]:NAD+ oxidoreductase | H+ + NADH + trans-2,3-Dehydroacyl-[acyl-carrier protein] → NAD + Acyl-[acyl-carrier protein] | cytosol | 1.3.1.9 | - | -
rxn06698_c0: (3R)-3-Hydroxypalmitoyl-[acyl-carrier protein] hydro-lyase | R-3-hydroxypalmitoyl-acyl-carrierprotein- ⇌ H2O + 2-Hexadecenoyl-[acyl-carrier protein] | cytosol | 4.2.1.59 | CP102288_1_1540 | -
rxn07579_c0: rxn07579 | H+ + NADH + (2E)-Octadecenoyl-[acp] → NAD + Stearoyl-[acyl-carrier protein] | cytosol | 1.3.1.9 | - | -
rxn14157_c0: butanoyl-CoA:carbon-dioxide ligase (ADP-forming) | 4 H+ + ATP + H2CO3 + Butyryl-CoA → ADP + Phosphate + Ethylmalonyl-CoA | cytosol | 6.4.1.3 | CP102288_1_605 | -